One subsystem of AGORA2 Escherichia coli KTE106, a genome-scale metabolic model of Escherichia coli KTE106, version 2.01: 30 reactions and 34 genes.

1. 3-deoxy-D-manno-octulosonic-acid 8-phosphate synthease, reversible, EC 2.5.1.55
   D-Arabinose 5-phosphate + H2O + Phosphoenolpyruvate ⇌ 3-Deoxy-D-manno-octulosonate 8-phosphate + phosphate  (cytosol)
   Genes: WI9_RS18315

2. 3-deoxy-manno-octulosonate-8-phosphatase, EC 3.1.3.45
   H2O + 3-Deoxy-D-manno-octulosonate 8-phosphate → 3-Deoxy-D-manno-2-octulosonate + phosphate  (cytosol)
   Genes: WI9_RS08640

3. 3-deoxy-manno-octulosonate cytidylyltransferase, EC 2.7.7.38
   CTP + 3-Deoxy-D-manno-2-octulosonate → CMP-3-deoxy-D-manno-octulosonate + Diphosphate  (cytosol)
   Genes: (WI9_RS19805 or WP_000011612.1) or (WI9_RS01385 or WI9_RS17600 or WP_000922441.1)

4. 3-deoxy-D-manno-octulosonic acid transferase, EC 2.4.99.13
   CMP-3-deoxy-D-manno-octulosonate + KDO-lipid IV(A) ⇌ CMP + H+ + KDO(2)-lipid IV(A)  (cytosol)

5. Endotoxin Synthesis (lauroyl transferase), EC 2.3.1.-
   Dodecanoyl-ACP (n-C12:0ACP) + KDO(2)-lipid IV(A) → acyl carrier protein + KDO(2)-lipid IV(A) with laurate  (cytosol)
   Genes: WP_001295958.1 or WI9_RS19200 or WI9_RS15715 or WI9_RS12710

6. Endotoxin Synthesis (myristoyl transferase), EC 2.3.1.-
   KDO(2)-lipid IV(A) with laurate + Myristoyl-ACP (n-C14:0ACP) → acyl carrier protein + KDO(2)-lipid (A)  (cytosol)
   Genes: WP_001296141.1

7. heptosyltransferase I (LPS core synthesis), EC 2.4.1.-
   ADP-L-glycero-D-manno-heptose + KDO(2)-lipid (A) → ADP + H+ + heptosyl-kdo2-lipidA  (cytosol)
   Genes: WI9_RS06480

8. heptosyltransferase II (LPS core synthesis), EC 2.4.1.-
   ADP-L-glycero-D-manno-heptose + heptosyl-kdo2-lipidA → ADP + H+ + heptosyl-heptosyl-kdo2-lipidA  (cytosol)
   Genes: WI9_RS06485

9. LPS heptose kinase I (LPS core synthesis), EC 2.7.1.166
   ATP + heptosyl-heptosyl-kdo2-lipidA → ADP + H+ + phospho-heptosyl-heptosyl-kdo2-lipidA  (cytosol)
   Genes: WI9_RS06445

10. heptosyltransferase III (LPS core synthesis), EC 2.4.1.-
   ADP-L-glycero-D-manno-heptose + phospho-heptosyl-heptosyl-kdo2-lipidA → ADP + H+ + heptosyl-phospho-heptosyl-heptosyl-kdo2-lipidA  (cytosol)
   Genes: WI9_RS06435

11. LPS heptose kinase II (LPS core synthesis), EC 2.7.1.167
   ATP + heptosyl-phospho-heptosyl-heptosyl-kdo2-lipidA → ADP + H+ + phospho-heptosyl-phospho-heptosyl-heptosyl-kdo2-lipidA  (cytosol)
   Genes: WI9_RS06460

12. 3-deoxy-D-manno-octulosonic acid transferase III (LPS core biosynthesis), EC 2.4.99.12
   CMP-3-deoxy-D-manno-octulosonate + phospho-heptosyl-phospho-heptosyl-heptosyl-kdo2-lipidA → CMP + H+ + kdo-phospho-heptosyl-phospho-heptosyl-heptosyl-kdo2-lipidA  (cytosol)

13. rhamnosyltransferase I (LPS core biosynthesis), EC 2.4.1.-
   dTDP-L-rhamnose + kdo-phospho-heptosyl-phospho-heptosyl-heptosyl-kdo2-lipidA → dTDP + H+ + inner core oligosaccharide lipid A (E coli)  (cytosol)

14. glucosyltransferase I (LPS core synthesis), EC 2.4.1.-
   inner core oligosaccharide lipid A (E coli) + UDPglucose → glucosyl-inner core oligosaccharide lipid A + H+ + UDP  (cytosol)
   Genes: WI9_RS06440

15. galactosyltransferase I (LPS core synthesis), EC 2.4.1.-
   glucosyl-inner core oligosaccharide lipid A + UDPglucose → galactosyl-glucosyl-inner core oligosaccharide lipid A + H+ + UDP  (cytosol)

16. glucosyltransferase II (LPS core synthesis), EC 2.4.1.-
   galactosyl-glucosyl-inner core oligosaccharide lipid A + UDPglucose → glucosyl-galactosyl-glucosyl-inner core oligosaccharide lipid A + H+ + UDP  (cytosol)

17. glucosyltransferase III (LPS core synthesis), EC 2.4.1.-
   glucosyl-galactosyl-glucosyl-inner core oligosaccharide lipid A + UDPglucose → glucosyl-glucosyl-galactosyl-glucosyl-inner core oligosaccharide lipid A + H+ + UDP  (cytosol)
   Genes: WI9_RS06465

18. heptosyltransferase IV (LPS core synthesis), EC 2.4.1.56
   ADP-L-glycero-D-manno-heptose + glucosyl-glucosyl-galactosyl-glucosyl-inner core oligosaccharide lipid A → ADP + core oligosaccharide lipid A + H+  (cytosol)

19. 3-deoxy-D-manno-octulosonic acid transferase, EC 2.4.99.12
   CMP-3-deoxy-D-manno-octulosonate + 2,3,23-Tetrakis(beta-hydroxymyristoyl)-D-glucosaminyl-1,6-beta-D-glucosamine 1,4-bisphosphate → CMP + H+ + KDO-lipid IV(A)  (cytosol)

20. sedoheptulose 7-phosphate isomerase (reversible), EC 5.3.1.-
   Sedoheptulose 7-phosphate ⇌ D-Glycero-D-manno-heptose 7-phosphate  (cytosol)

21. D-glycero-D-manno-heptose 7-phosphate kinase, EC 2.7.1.167, 2.7.7.70
   ATP + D-Glycero-D-manno-heptose 7-phosphate → ADP + D-Glycero-D-manno-heptose 1,7-bisphosphate + H+  (cytosol)

22. D-glycero-D-manno-heptose 1,7-bisphosphate phosphatase, EC 3.1.3.82, 3.1.3.83
   D-Glycero-D-manno-heptose 1,7-bisphosphate + H2O → D-Glycero-D-manno-heptose 1-phosphate + phosphate  (cytosol)
   Genes: WI9_RS01255 or WP_001298457.1

23. D-glycero-D-manno-hepose 1-phosphate adenyltransferase, EC 2.7.1.167, 2.7.7.70
   ATP + D-Glycero-D-manno-heptose 1-phosphate + H+ → ADP-D-glycero-D-manno-heptose + Diphosphate  (cytosol)

24. ADP-D-glycero-D-manno-heptose epimerase, EC 5.1.3.20
   ADP-D-glycero-D-manno-heptose → ADP-L-glycero-D-manno-heptose  (cytosol)
   Genes: WI9_RS06490 or WP_001519308.1

25. dTDP-4-dehydrorhamnose reductase, reversible, EC 1.1.1.133
   dTDP-4-dehydro-6-deoxy-L-mannose(2-) + H+ + NADPH ⇌ dTDP-L-rhamnose + NADP+  (cytosol)
   Genes: (WI9_RS24135 or WI9_RS14275) or (WI9_RS24135 or WI9_RS14275)

26. UDP-3-O-acetylglucosamine deacetylase, EC 3.5.1.108
   H2O + UDP-3-O-(3-hydroxytetradecanoyl)-N-acetylglucosamine → Acetate + UDP-3-O-(3-hydroxytetradecanoyl)-D-glucosamine  (cytosol)
   Genes: WI9_RS01785 or WP_000595482.1

27. UDP-3-O-(3-hydroxymyristoyl)glucosamine acyltransferase, EC 2.3.1.191
   (R)-3-Hydroxytetradecanoyl-[acyl-carrier protein] + UDP-3-O-(3-hydroxytetradecanoyl)-D-glucosamine → acyl carrier protein + H+ + UDP-2,3-bis(3-hydroxytetradecanoyl)glucosamine  (cytosol)
   Genes: WI9_RS01365

28. Lipid A disaccaride synthase, EC 2.4.1.182
   2,3-Bis(3-hydroxytetradecanoyl)-beta-D-glucosaminyl 1-phosphate + UDP-2,3-bis(3-hydroxytetradecanoyl)glucosamine → H+ + Lipid A Disaccharide + UDP  (cytosol)
   Genes: WI9_RS01350 or WP_000139678.1

29. Tetraacyldisaccharide 4kinase, EC 2.7.1.130
   ATP + Lipid A Disaccharide → ADP + H+ + 2,3,23-Tetrakis(beta-hydroxymyristoyl)-D-glucosaminyl-1,6-beta-D-glucosamine 1,4-bisphosphate  (cytosol)
   Genes: WP_000570512.1 or WI9_RS19820

30. UDP-sugar hydrolase, EC 3.6.1.45
   H2O + UDP-2,3-bis(3-hydroxytetradecanoyl)glucosamine → 2 H+ + 2,3-Bis(3-hydroxytetradecanoyl)-beta-D-glucosaminyl 1-phosphate + UMP  (cytosol)
   Genes: WI9_RS22260 or WP_001468434.1

Subsystem: Lipopolysaccharide biosynthesis